O-Antigen nucleotide sugar biosynthesis - Cobetia sp. 4B
KEGG pathway cobb00541
Organism: Cobetia sp. 4B (Prokaryotes > Bacteria > other Gammaproteobacteria > Cobetia)
Projected from a reference pathway through KEGG orthologs, so not all of it need apply to this organism.
Class: Metabolism > Glycan biosynthesis and metabolism

## ADP-LDmanHep biosynthesis, sedoheptulose-7P => ADP-LDmanHep (module M00064, complete in this genome)
(1) Sedoheptulose 7-phosphate <=> D-glycero-beta-D-manno-Heptose 7-phosphate (R05645, EC 5.3.1.28). Catalysed by D-sedoheptulose 7-phosphate isomerase: H2O77_03570.
(2) D-glycero-beta-D-manno-Heptose 7-phosphate => D-glycero-beta-D-manno-Heptose 1,7-bisphosphate. ATP + D-glycero-beta-D-manno-Heptose 7-phosphate <=> ADP + D-glycero-beta-D-manno-Heptose 1,7-bisphosphate (R05646, EC 2.7.1.167). Catalysed by D-beta-D-heptose 7-phosphate kinase / D-beta-D-heptose 1-phosphate adenosyltransferase: hldE (H2O77_00085).
(3) D-glycero-beta-D-manno-Heptose 1,7-bisphosphate => D-glycero-beta-D-manno-Heptose 1-phosphate. D-glycero-beta-D-manno-Heptose 1,7-bisphosphate + H2O <=> D-glycero-beta-D-manno-Heptose 1-phosphate + Orthophosphate (R05647, EC 3.1.3.82). Catalysed by D-glycero-D-manno-heptose 1,7-bisphosphate phosphatase: gmhB (H2O77_00035).
(4) D-glycero-beta-D-manno-Heptose 1-phosphate => ADP-D-glycero-beta-D-manno-heptose. ATP + D-glycero-beta-D-manno-Heptose 1-phosphate <=> Diphosphate + ADP-D-glycero-beta-D-manno-heptose (R05644, EC 2.7.7.70). Catalysed by D-beta-D-heptose 7-phosphate kinase / D-beta-D-heptose 1-phosphate adenosyltransferase: hldE.
(5) ADP-D-glycero-beta-D-manno-heptose <=> ADP-L-glycero-beta-D-manno-heptose (R05176, EC 5.1.3.20). Catalysed by ADP-L-glycero-D-manno-heptose 6-epimerase: rfaD (H2O77_00050).

## CMP-KDO biosynthesis, ribulose-5P => CMP-KDO (module M00063, complete in this genome)
(1) D-Ribulose 5-phosphate <=> D-Arabinose 5-phosphate. D-Arabinose 5-phosphate <=> D-Ribulose 5-phosphate (R01530, EC 5.3.1.13). Catalysed by arabinose-5-phosphate isomerase: H2O77_03455, H2O77_10935.
(2) D-Arabinose 5-phosphate => 3-Deoxy-D-manno-octulosonate 8-phosphate. 3-Deoxy-D-manno-octulosonate 8-phosphate + Orthophosphate <=> Phosphoenolpyruvate + D-Arabinose 5-phosphate + H2O (R03254, EC 2.5.1.55). Catalysed by 2-dehydro-3-deoxyphosphooctonate aldolase (KDO 8-P synthase): kdsA (H2O77_10945), kdsA (H2O77_15700).
(3) 3-Deoxy-D-manno-octulosonate 8-phosphate => 3-Deoxy-D-manno-octulosonate. 3-Deoxy-D-manno-octulosonate 8-phosphate + H2O <=> 3-Deoxy-D-manno-octulosonate + Orthophosphate (R03350, EC 3.1.3.45). Catalysed by 3-deoxy-D-manno-octulosonate 8-phosphate phosphatase (KDO 8-P phosphatase): H2O77_03450.
(4) 3-Deoxy-D-manno-octulosonate => CMP-3-deoxy-D-manno-octulosonate. CTP + 3-Deoxy-D-manno-octulosonate <=> Diphosphate + CMP-3-deoxy-D-manno-octulosonate (R03351, EC 2.7.7.38). Catalysed by 3-deoxy-manno-octulosonate cytidylyltransferase (CMP-KDO synthetase): kdsB (H2O77_10940), kdsB (H2O77_04395).

## CMP-Neu5Ac biosynthesis, bacteria, UDP-GlcNAc => CMP-Neu5Ac (module M00922, complete in this genome)
(1) UDP-N-acetyl-alpha-D-glucosamine => N-Acetyl-D-mannosamine. UDP-N-acetyl-alpha-D-glucosamine + H2O <=> N-Acetyl-D-mannosamine + UDP (R00414, EC 3.2.1.183). Catalysed by UDP-N-acetylglucosamine 2-epimerase (hydrolysing): neuC (H2O77_12290).
(2) N-Acetyl-D-mannosamine => N-Acetylneuraminate. N-Acetylneuraminate + Orthophosphate <=> N-Acetyl-D-mannosamine + Phosphoenolpyruvate + H2O (R01804, EC 2.5.1.56). Catalysed by N-acetylneuraminate synthase: H2O77_12280.
(3) N-Acetylneuraminate <=> CMP-N-acetylneuraminate. CTP + N-Acetylneuraminate <=> Diphosphate + CMP-N-acetylneuraminate (R01117, EC 2.7.7.43). Catalysed by N-acylneuraminate cytidylyltransferase: H2O77_12285.

## dTDP-L-Rha biosynthesis, Glc-1P => dTDP-L-Rha (module M00793, partly present)
(1) D-Glucose 1-phosphate => dTDP-glucose. dTTP + D-Glucose 1-phosphate <=> Diphosphate + dTDP-glucose (R02328, EC 2.7.7.24). Catalysed by glucose-1-phosphate thymidylyltransferase: rfbA (H2O77_10920).
(2) dTDP-glucose => dTDP-4-oxo-6-deoxy-D-glucose. dTDP-glucose <=> dTDP-4-oxo-6-deoxy-D-glucose + H2O (R06513, EC 4.2.1.46). Catalysed by dTDP-glucose 4,6-dehydratase: rfbB (H2O77_10925).
(3) dTDP-4-oxo-6-deoxy-D-glucose => dTDP-4-dehydro-beta-L-rhamnose. Reaction R06514. No gene is listed for this step.
(4) dTDP-4-dehydro-beta-L-rhamnose => dTDP-L-rhamnose. dTDP-L-rhamnose + NADP+ <=> dTDP-4-dehydro-beta-L-rhamnose + NADPH + H+ (R02777, EC 1.1.1.133). Catalysed by dTDP-4-dehydrorhamnose reductase: H2O77_16830.

## GDP-DDmanHep biosynthesis, sedoheptulose-7P => GDP-DDmanHep (module M01028, partly present)
(1) Sedoheptulose 7-phosphate <=> D-glycero-alpha-D-manno-Heptose 7-phosphate (R09769, EC 5.3.1.28). Catalysed by D-sedoheptulose 7-phosphate isomerase: H2O77_03570.
(2) D-glycero-alpha-D-manno-Heptose 7-phosphate => D-glycero-alpha-D-manno-Heptose 1,7-bisphosphate. Reaction R09770. No gene is listed for this step.
(3) D-glycero-alpha-D-manno-Heptose 1,7-bisphosphate => D-glycero-alpha-D-manno-Heptose 1-phosphate. D-glycero-alpha-D-manno-Heptose 1,7-bisphosphate + H2O <=> D-glycero-alpha-D-manno-Heptose 1-phosphate + Orthophosphate (R09771, EC 3.1.3.83). Catalysed by D-glycero-D-manno-heptose 1,7-bisphosphate phosphatase: gmhB.
(4) D-glycero-alpha-D-manno-Heptose 1-phosphate => GDP-D-glycero-alpha-D-manno-heptose. Reaction R09772. No gene is listed for this step.

## Further reactions
- UDP-glucose => UDP-glucuronate. UDP-glucose + H2O + 2 NAD+ <=> UDP-glucuronate + 2 NADH + 2 H+ (R00286, EC 1.1.1.22). Catalysed by UDPglucose 6-dehydrogenase: H2O77_08870, H2O77_11095, H2O77_11835, H2O77_12495.
- N-Acetyl-D-mannosamine 6-phosphate <=> N-Acetylneuraminate 9-phosphate. N-Acetylneuraminate 9-phosphate + Orthophosphate <=> N-Acetyl-D-mannosamine 6-phosphate + Phosphoenolpyruvate + H2O (R04435, EC 2.5.1.56). Catalysed by N-acetylneuraminate synthase: H2O77_12280.
- CDP-4-dehydro-6-deoxy-D-glucose => CDP-4-dehydro-3,6-dideoxy-D-glucose. CDP-4-dehydro-3,6-dideoxy-D-glucose + NAD+ + H2O <=> CDP-4-dehydro-6-deoxy-D-glucose + NADH + H+ (R03391, EC 1.17.1.1). Catalysed by CDP-4-dehydro-6-deoxyglucose reductase, E3: H2O77_15880.
- CDP-4-dehydro-6-deoxy-D-glucose => CDP-4-dehydro-3,6-dideoxy-D-glucose. CDP-4-dehydro-3,6-dideoxy-D-glucose + NADP+ + H2O <=> CDP-4-dehydro-6-deoxy-D-glucose + NADPH + H+ (R03392, EC 1.17.1.1). Catalysed by CDP-4-dehydro-6-deoxyglucose reductase, E3: H2O77_15880.
- D-Mannose 1-phosphate <=> GDP-mannose. GTP + D-Mannose 1-phosphate <=> Diphosphate + GDP-mannose (R00885, EC 2.7.7.13). Catalysed by mannose-1-phosphate guanylyltransferase: H2O77_10960.
- N-Glycoloyl-neuraminate <=> CMP-N-glycoloylneuraminate. CTP + N-Glycoloyl-neuraminate <=> Diphosphate + CMP-N-glycoloylneuraminate (R04215, EC 2.7.7.43). Catalysed by N-acylneuraminate cytidylyltransferase: H2O77_12285.
- D-Glucose 1-phosphate <=> UDP-glucose. UTP + D-Glucose 1-phosphate <=> Diphosphate + UDP-glucose (R00289, EC 2.7.7.9). Catalysed by UTP--glucose-1-phosphate uridylyltransferase: galU (H2O77_08865).
- N-Acetyl-alpha-D-glucosamine 1-phosphate => UDP-N-acetyl-alpha-D-glucosamine. UTP + N-Acetyl-alpha-D-glucosamine 1-phosphate <=> Diphosphate + UDP-N-acetyl-alpha-D-glucosamine (R00416, EC 2.7.7.23). Catalysed by bifunctional UDP-N-acetylglucosamine pyrophosphorylase / glucosamine-1-phosphate N-acetyltransferase: glmU (H2O77_17555).

## Modules complete in this genome
- CMP-KDO biosynthesis, ribulose-5P => CMP-KDO (M00063)
- ADP-LDmanHep biosynthesis, sedoheptulose-7P => ADP-LDmanHep (M00064)
- CMP-Neu5Ac biosynthesis, bacteria, UDP-GlcNAc => CMP-Neu5Ac (M00922)
